One subsystem of AGORA2 Streptococcus agalactiae MRI Z1 035, a genome-scale metabolic model of Streptococcus agalactiae MRI Z1 035, version 2.01: 19 reactions and 26 genes.

1. 1-Pyrroline-4-hydroxy-2-carboxylate aminohydrolase (decyclizing), EC 3.5.4.22
   1-Pyrroline-4-hydroxy-2-carboxylate + Water + proton <-> 2,5-Dioxopentanoate + Ammonium  (cytosol)
   Genes: SAG0144_RS113795

2. 5-deoxyadenosine nuclosidase
   5-Deoxyadenosine + Water -> 5-deoxyribose + Adenine  (cytosol)

3. Adenosylmethionine Decarboxylase, EC 4.1.1.50
   S-Adenosyl-L-methionine + proton -> S-Adenosylmethioninamine + Carbon dioxide  (cytosol)

4. L-Arginine:glycine amidinotransferase
   4-Aminobutanoate + L-arginine <-> 4-Guanidinobutanoate + Ornithine  (cytosol)
   Genes: SAG0144_RS115090 or SAG0144_RS111315 or fsa

5. ornithine transaminase, EC 2.6.1.13
   2-Oxoglutarate + Ornithine -> L-Glutamate 5-semialdehyde + L-glutamate  (cytosol)

6. Glutamate-5-semialdehyde dehydrogenase, reversible, EC 1.2.1.41
   L-Glutamate 5-phosphate + proton + Nicotinamide adenine dinucleotide phosphate - reduced <-> L-Glutamate 5-semialdehyde + Nicotinamide adenine dinucleotide phosphate + hydrogenphosphate  (cytosol)
   Genes: SAG0144_RS116320

7. glutamate 5-kinase, EC 2.7.2.11
   ATP + L-glutamate -> ADP + L-Glutamate 5-phosphate  (cytosol)
   Genes: proB or SAG0144_RS116315

8. Arginine deiminase, EC 3.5.3.6
   L-arginine + Water -> L-citrulline + Ammonium  (cytosol)
   Genes: (SAG0144_RS119470 or WP_000194841.1) or (SAG0144_RS119470 or WP_000194841.1)

9. Carbamate kinase, EC 2.7.2.2
   ATP + Carbon dioxide + Ammonium <-> ADP + Carbamoyl phosphate + 2 proton  (cytosol)
   Genes: WP_000237848.1 or SAG0144_RS119490 or SAG0144_RS119285 or arcC

10. N-acetylornithine carbamoyltransferase, EC 2.1.3.9
   N(2)-acetyl-L-ornithine + Carbamoyl phosphate -> N-Acetyl-L-citrulline + hydrogenphosphate  (cytosol)
   Genes: WP_000141871.1 or WP_001203827.1 or SAG0144_RS116290

11. Creatinine iminohydrolase
   creatinine + Water + proton <-> N-Methylhydantoin + Ammonium  (cytosol)
   Genes: SAG0144_RS113785

12. L-Erythro-4-Hydroxyglutamate:2-Oxoglutarate Aminotransferase, EC 2.6.1.1
   2-Oxoglutarate + erythro-4-hydroxy-L-glutamate(1-) -> 4-hydroxy-2-oxoglutarate(2-) + L-glutamate  (cytosol)
   Genes: SAG0144_RS116865 or QOR44_RS02875

13. 2-dehydro-3-deoxy-phosphogluconate aldolase, EC 4.1.2.14
   4-hydroxy-2-oxoglutarate(2-) <-> glyoxylate + Pyruvate  (cytosol)
   Genes: ((SAG0144_RS114015 or SAG0144_RS114865) and (SAG0144_RS114865 or SAG0144_RS114015)) or (SAG0144_RS114015 or SAG0144_RS114865)

14. gamma-glutamyl-gamma aminobutyric acid dehydrogenase, EC 1.2.1.-
   gamma-glutamyl-gamma-butyraldehyde + Water + Nicotinamide adenine dinucleotide phosphate <-> gamma-glutamyl-gamma aminobutyric acid + 2 proton + Nicotinamide adenine dinucleotide phosphate - reduced  (cytosol)
   Genes: SAG0144_RS121485 or WP_000542446.1

15. Gamma-glutamyl-gamma aminobutyric acid dehydrogenase, NAD, EC 1.2.1.-
   gamma-glutamyl-gamma-butyraldehyde + Water + Nicotinamide adenine dinucleotide <-> gamma-glutamyl-gamma aminobutyric acid + 2 proton + Nicotinamide adenine dinucleotide - reduced  (cytosol)
   Genes: WP_000542446.1 or SAG0144_RS121485

16. methylthioadenosine nucleosidase, EC 3.2.2.16
   5-Methylthioadenosine + Water -> 5-Methylthio-D-ribose + Adenine  (cytosol)
   Genes: SAG0144_RS120545 and SAG0144_RS120545

17. L-ProlineNADP+ 5-oxidoreductase, EC 1.5.1.2
   Nicotinamide adenine dinucleotide phosphate + L-proline <-> 1-Pyrroline-5-carboxylate + 2 proton + Nicotinamide adenine dinucleotide phosphate - reduced  (cytosol)
   Genes: SAG0144_RS115570 or proC

18. L-ProlineNAD+ 5-Oxidoreductase, EC 1.5.1.2, 1.5.99.8
   Nicotinamide adenine dinucleotide + L-proline -> 1-Pyrroline-5-carboxylate + 2 proton + Nicotinamide adenine dinucleotide - reduced  (cytosol)
   Genes: SAG0144_RS115570 or proC

19. Succinylarginine dihydrolase, EC 2.6.1.69
   2 Water + 2 proton + N2-Succinyl-L-arginine -> Carbon dioxide + 2 Ammonium + N2-Succinyl-L-ornithine  (cytosol)
   Genes: SAG0144_RS119470 or WP_000194841.1

Subsystem: Arginine and proline metabolism